Escherichia coli (SysBioChalmers/MESBcourse): Glutamate Metabolism
Organism: Escherichia coli
6 reactions and 10 genes.

reaction | equation | compartment | EC | gene rule | PMID
glutaminase | L-Glutamine + H2O => L-Glutamate + Ammonium | periplasm | 1.4.1.13, 1.4.7.1, 3.5.1.2 | ECD_02787 | -
glutamine synthetase | ATP + L-Glutamate + Ammonium => ADP + L-Glutamine + H+ + Phosphate | cytoplasm | 6.3.1.2 | ECD_03755 or ECD_01274 | -
glutaminase | L-Glutamine + H2O => L-Glutamate + Ammonium | cytoplasm | 1.4.1.13, 1.4.7.1, 3.5.1.2 | ECD_01782 or ECD_00436 or ECD_01481 | -
Glutamate Decarboxylase | L-Glutamate + H+ => 4-Aminobutanoate + CO2 | cytoplasm | 4.1.1.15 | ECD_01451 or ECD_01451 | -
glutamate dehydrogenase (NADP) | L-Glutamate + H2O + NADP+ <=> 2-Oxoglutarate + H+ + NADPH + Ammonium | cytoplasm | 1.4.1.13, 1.4.1.3, 1.4.1.4 | ECD_01730 | -
glutamate synthase (NADPH) | 2-Oxoglutarate + L-Glutamine + H+ + NADPH => 2 L-Glutamate + NADP+ | cytoplasm | 1.4.1.13 | ECBD_0530 and ECBD_0529 | -

Genes: ECD_03755, ECD_01274, ECD_01451, ECD_01730, ECD_01782, ECD_00436, ECD_01481, ECD_02787, ECBD_0530, ECBD_0529